# Carbon metabolism - Bacteroides sp. CACC 737
KEGG pathway bace01200
Organism: Bacteroides sp. CACC 737 (Prokaryotes > Bacteria > Bacteroidota > Bacteroides)
The steps and any description are KEGG's general ones. This genome's genes are matched to them by orthology.
Only part of this genome's gene assignments is listed here.
Class: Pathway map

Carbon metabolism is the most basic aspect of life. This map presents an overall view of central carbon metabolism, where the number of carbons is shown for each compound denoted by a circle, excluding a cofactor (CoA, CoM, THF, or THMPT) that is replaced by an asterisk. The map contains carbon utilization pathways of glycolysis (map00010), pentose phosphate pathway (map00030), and citrate cycle (map00020), and six known carbon fixation pathways (map00710 and map00720) as well as some pathways of methane metabolism (map00680). The six carbon fixation pathways are: (1) reductive pentose phosphate cycle (Calvin cycle) in plants and cyanobacteria that perform oxygenic photosynthesis, (2) reductive citrate cycle in photosynthetic green sulfur bacteria and some chemolithoautotrophs, (3) 3-hydroxypropionate bi-cycle in photosynthetic green nonsulfur bacteria, two variants of 4-hydroxybutyrate pathways in Crenarchaeota called (4) hydroxypropionate-hydroxybutyrate cycle and (5) dicarboxylate-hydroxybutyrate cycle, and (6) reductive acetyl-CoA pathway in methanogenic bacteria.

## Glycolysis (Embden-Meyerhof pathway), glucose => pyruvate (module M00001, complete in this genome)
1) alpha-D-Glucose => alpha-D-Glucose 6-phosphate. ATP + alpha-D-Glucose <=> ADP + alpha-D-Glucose 6-phosphate (R01786, EC 2.7.1.2). Catalysed by glucokinase: H1A11_13425.
2) alpha-D-Glucose 6-phosphate <=> D-Fructose 6-phosphate. Reaction R13199.
3) D-Fructose 6-phosphate => D-Fructose 1,6-bisphosphate. ATP + D-Fructose 6-phosphate <=> ADP + D-Fructose 1,6-bisphosphate (R00756, EC 2.7.1.11). Catalysed by 6-phosphofructokinase 1: pfkA (H1A11_10880), pfkA (H1A11_11715).
4) D-Fructose 1,6-bisphosphate <=> Glycerone phosphate + D-Glyceraldehyde 3-phosphate (R01068, EC 4.1.2.13). Catalysed by fructose-bisphosphate aldolase, class II: H1A11_03205.
5) Glycerone phosphate <=> D-Glyceraldehyde 3-phosphate. Reaction R01015.
6) D-Glyceraldehyde 3-phosphate <=> 3-Phospho-D-glyceroyl phosphate. D-Glyceraldehyde 3-phosphate + Orthophosphate + NAD+ <=> 3-Phospho-D-glyceroyl phosphate + NADH + H+ (R01061, EC 1.2.1.12). Catalysed by glyceraldehyde 3-phosphate dehydrogenase (phosphorylating): gap (H1A11_01405).
7) 3-Phospho-D-glyceroyl phosphate <=> 3-Phospho-D-glycerate. Reaction R01512.
8) 3-Phospho-D-glycerate <=> 2-Phospho-D-glycerate. 2-Phospho-D-glycerate <=> 3-Phospho-D-glycerate (R01518, EC 5.4.2.11, 5.4.2.12). Catalysed by 2,3-bisphosphoglycerate-dependent phosphoglycerate mutase: gpmA (H1A11_08165), gpmA (H1A11_10895); 2,3-bisphosphoglycerate-independent phosphoglycerate mutase: H1A11_14345.
9) 2-Phospho-D-glycerate <=> Phosphoenolpyruvate. 2-Phospho-D-glycerate <=> Phosphoenolpyruvate + H2O (R00658, EC 4.2.1.11). Catalysed by enolase 1/2/3: eno (H1A11_03150).
10) Phosphoenolpyruvate => Pyruvate. ATP + Pyruvate <=> ADP + Phosphoenolpyruvate (R00200, EC 2.7.1.40). Catalysed by pyruvate kinase: pyk (H1A11_14920).

## Pentose phosphate pathway, oxidative phase, glucose-6P => ribulose-5P (module M00006, complete in this genome)
1) beta-D-Glucose 6-phosphate => D-Glucono-1,5-lactone 6-phosphate. beta-D-Glucose 6-phosphate + NADP+ <=> D-Glucono-1,5-lactone 6-phosphate + NADPH + H+ (R02736, EC 1.1.1.363, 1.1.1.49). Catalysed by glucose-6-phosphate 1-dehydrogenase: zwf (H1A11_04200). Alternatively: beta-D-Glucose 6-phosphate + NAD+ <=> D-Glucono-1,5-lactone 6-phosphate + NADH + H+ (R10907, EC 1.1.1.363). Catalysed by glucose-6-phosphate 1-dehydrogenase: zwf.
2) D-Glucono-1,5-lactone 6-phosphate => 6-Phospho-D-gluconate. D-Glucono-1,5-lactone 6-phosphate + H2O <=> 6-Phospho-D-gluconate (R02035, EC 3.1.1.31). Catalysed by 6-phosphogluconolactonase: pgl (H1A11_04205).
3) 6-Phospho-D-gluconate => D-Ribulose 5-phosphate. 6-Phospho-D-gluconate + NADP+ <=> D-Ribulose 5-phosphate + CO2 + NADPH + H+ (R01528, EC 1.1.1.44). Catalysed by 6-phosphogluconate dehydrogenase: gnd (H1A11_04195). Alternatively: 6-Phospho-D-gluconate + NAD+ <=> D-Ribulose 5-phosphate + CO2 + NADH + H+ (R10221, EC 1.1.1.343). Catalysed by 6-phosphogluconate dehydrogenase: gnd.

## Glycine cleavage system (module M00621, complete in this genome)
1) Glycine + Lipoylprotein <=> [Protein]-S8-aminomethyldihydrolipoyllysine + CO2 (R03425, EC 1.4.4.2). Catalysed by glycine cleavage system P protein (glycine dehydrogenase): gcvP (H1A11_04510).
2) [Protein]-S8-aminomethyldihydrolipoyllysine + Tetrahydrofolate <=> Dihydrolipoylprotein + 5,10-Methylenetetrahydrofolate + Ammonia (R04125, EC 2.1.2.10). Catalysed by glycine cleavage system T protein (aminomethyltransferase): gcvT (H1A11_03185).
3) Dihydrolipoylprotein => Lipoylprotein. Dihydrolipoylprotein + NAD+ <=> Lipoylprotein + NADH + H+ (R03815, EC 1.8.1.4). Catalysed by dihydrolipoyl dehydrogenase: lpdA (H1A11_15660).
4) From the substrate of step 2: Glycine + Tetrahydrofolate => Ammonia + 5,10-Methylenetetrahydrofolate. Glycine + Tetrahydrofolate + NAD+ <=> 5,10-Methylenetetrahydrofolate + Ammonia + CO2 + NADH + H+ (R01221, EC 1.4.1.27). Catalysed by glycine cleavage system P protein (glycine dehydrogenase): gcvP; dihydrolipoyl dehydrogenase: lpdA; glycine cleavage system T protein (aminomethyltransferase): gcvT; glycine cleavage system H protein: gcvH (H1A11_14505).

## Pyruvate oxidation, pyruvate => acetyl-CoA (module M00307, complete in this genome)
1) Pyruvate + Thiamin diphosphate => 2-(alpha-Hydroxyethyl)thiamine diphosphate. Reaction R00014.
2) 2-(alpha-Hydroxyethyl)thiamine diphosphate + Enzyme N6-(lipoyl)lysine => [Dihydrolipoyllysine-residue acetyltransferase] S-acetyldihydrolipoyllysine + Thiamin diphosphate. Reaction R03270.
3) [Dihydrolipoyllysine-residue acetyltransferase] S-acetyldihydrolipoyllysine => Acetyl-CoA + Enzyme N6-(dihydrolipoyl)lysine. Reaction R02569.
- Alternative to steps 1-3: Pyruvate => Acetyl-CoA. Pyruvate + CoA + NAD+ <=> Acetyl-CoA + CO2 + NADH + H+ (R00209, EC 1.2.1.104). Catalysed by dihydrolipoyl dehydrogenase: lpdA. Alternatively: 2 Reduced ferredoxin + Acetyl-CoA + CO2 + 2 H+ <=> 2 Oxidized ferredoxin + Pyruvate + CoA (R01196, EC 1.2.7.1). Catalysed by pyruvate-ferredoxin/flavodoxin oxidoreductase: nifJ (H1A11_01985). Alternatively: Pyruvate + CoA + Oxidized flavodoxin <=> Acetyl-CoA + CO2 + Reduced flavodoxin (R10866, EC 1.2.8.1). Catalysed by pyruvate-ferredoxin/flavodoxin oxidoreductase: nifJ.
4) Enzyme N6-(dihydrolipoyl)lysine => Enzyme N6-(lipoyl)lysine. Enzyme N6-(dihydrolipoyl)lysine + NAD+ <=> Enzyme N6-(lipoyl)lysine + NADH + H+ (R07618, EC 1.8.1.4). Catalysed by dihydrolipoyl dehydrogenase: lpdA.

## Phosphate acetyltransferase-acetate kinase pathway, acetyl-CoA => acetate (module M00579, complete in this genome)
1) Acetyl-CoA <=> Acetyl phosphate. Acetyl-CoA + Orthophosphate <=> CoA + Acetyl phosphate (R00230, EC 2.3.1.8). Catalysed by phosphate acetyltransferase: pta (H1A11_13705).
2) Acetyl phosphate <=> Acetate. ATP + Acetate <=> ADP + Acetyl phosphate (R00315, EC 2.7.2.1). Catalysed by acetate kinase: H1A11_13700.

## Pentose phosphate pathway (Pentose phosphate cycle) (module M00004, partly present)
1) beta-D-Glucose 6-phosphate => D-Glucono-1,5-lactone 6-phosphate. Reaction R02736 (zwf), as in step 1 of module M00006. Alternatively: Reaction R10907 (zwf), as in step 1 of module M00006.
2) D-Glucono-1,5-lactone 6-phosphate => 6-Phospho-D-gluconate. Reaction R02035 (pgl), as in step 2 of module M00006.
3) 6-Phospho-D-gluconate => D-Ribulose 5-phosphate. Reaction R01528 (gnd), as in step 3 of module M00006. Alternatively: Reaction R10221 (gnd), as in step 3 of module M00006.
4) D-Ribulose 5-phosphate <=> D-Xylulose 5-phosphate. Reaction R01529.
5) From the product of step 3: D-Ribulose 5-phosphate <=> D-Ribose 5-phosphate. D-Ribose 5-phosphate <=> D-Ribulose 5-phosphate (R01056, EC 5.3.1.6). Catalysed by ribose 5-phosphate isomerase B: rpiB (H1A11_03775).
6) D-Ribose 5-phosphate + D-Xylulose 5-phosphate <=> Sedoheptulose 7-phosphate + D-Glyceraldehyde 3-phosphate. Reaction R01641.
7) Sedoheptulose 7-phosphate + D-Glyceraldehyde 3-phosphate <=> D-Erythrose 4-phosphate + D-Fructose 6-phosphate (R08575, EC 2.2.1.2). Catalysed by transaldolase: fsa (H1A11_02600).
8) D-Erythrose 4-phosphate + D-Xylulose 5-phosphate <=> D-Fructose 6-phosphate + D-Glyceraldehyde 3-phosphate. Reaction R01067.
9) D-Fructose 6-phosphate <=> alpha-D-Glucose 6-phosphate. Reaction R13199.
10) alpha-D-Glucose 6-phosphate => beta-D-Glucose 6-phosphate. Reaction R02739.

## Serine biosynthesis, glycerate-3P => serine (module M00020, partly present)
1) 3-Phospho-D-glycerate => 3-Phosphonooxypyruvate. Reaction R01513.
2) 3-Phosphonooxypyruvate => O-Phospho-L-serine. O-Phospho-L-serine + 2-Oxoglutarate <=> 3-Phosphonooxypyruvate + L-Glutamate (R04173, EC 2.6.1.52). Catalysed by phosphoserine aminotransferase: serC (H1A11_04420).
3) O-Phospho-L-serine => L-Serine. O-Phospho-L-serine + H2O <=> L-Serine + Orthophosphate (R00582, EC 3.1.3.3). Catalysed by phosphoserine phosphatase: serB (H1A11_06990).

## Propanoyl-CoA metabolism, propanoyl-CoA => succinyl-CoA (module M00741, partly present)
1) Propanoyl-CoA => (S)-Methylmalonyl-CoA. Reaction R01859.
2) (S)-Methylmalonyl-CoA => (R)-Methylmalonyl-CoA. (R)-Methylmalonyl-CoA <=> (S)-Methylmalonyl-CoA (R02765, EC 5.1.99.1). Catalysed by methylmalonyl-CoA/ethylmalonyl-CoA epimerase: mce (H1A11_03245).
3) (R)-Methylmalonyl-CoA <=> Succinyl-CoA (R00833, EC 5.4.99.2). Catalysed by methylmalonyl-CoA mutase: scpA (H1A11_11820), mutA (H1A11_11825).

## Further reactions
- Acetyl-CoA => Malonyl-CoA. ATP + Acetyl-CoA + HCO3- <=> ADP + Orthophosphate + Malonyl-CoA (R00742, EC 6.4.1.2). Catalysed by acetyl-CoA carboxylase, biotin carboxylase subunit: accC (H1A11_06005).
- Fumarate <=> (S)-Malate. (S)-Malate <=> Fumarate + H2O (R01082, EC 4.2.1.2). Catalysed by fumarate hydratase, class I: H1A11_18415.
- (2S)-Ethylmalonyl-CoA <=> (2R)-Ethylmalonyl-CoA (R09979, EC 5.1.99.1). Catalysed by methylmalonyl-CoA/ethylmalonyl-CoA epimerase: mce.
- D-Erythrose 4-phosphate + Glycerone phosphate => Sedoheptulose 1,7-bisphosphate. Sedoheptulose 1,7-bisphosphate <=> Glycerone phosphate + D-Erythrose 4-phosphate (R01829, EC 4.1.2.13). Catalysed by fructose-bisphosphate aldolase, class II: H1A11_03205.
- Pyruvate => Oxaloacetate. ATP + Pyruvate + HCO3- <=> ADP + Orthophosphate + Oxaloacetate (R00344, EC 6.4.1.1). Catalysed by pyruvate carboxylase subunit B: H1A11_04785.
- 2-Oxoglutarate <=> Isocitrate. Isocitrate + NADP+ <=> 2-Oxoglutarate + CO2 + NADPH + H+ (R00267, EC 1.1.1.42). Catalysed by isocitrate dehydrogenase: icd (H1A11_11740).
- Acetate => Acetyl-CoA. ATP + Acetate + CoA <=> AMP + Diphosphate + Acetyl-CoA (R00235, EC 6.2.1.1). Catalysed by acetyl-CoA synthetase: H1A11_13525.
- 10-Formyltetrahydrofolate => 5,10-Methenyltetrahydrofolate. 5,10-Methenyltetrahydrofolate + H2O <=> 10-Formyltetrahydrofolate + H+ (R01655, EC 3.5.4.9). Catalysed by methylenetetrahydrofolate dehydrogenase (NADP+) / methenyltetrahydrofolate cyclohydrolase: folD (H1A11_09550).
- 5,10-Methenyltetrahydrofolate => 5,10-Methylenetetrahydrofolate. 5,10-Methylenetetrahydrofolate + NADP+ <=> 5,10-Methenyltetrahydrofolate + NADPH (R01220, EC 1.5.1.5). Catalysed by methylenetetrahydrofolate dehydrogenase (NADP+) / methenyltetrahydrofolate cyclohydrolase: folD.
- 5,10-Methylenetetrahydrofolate => 5-Methyltetrahydrofolate. 5-Methyltetrahydrofolate + NAD+ <=> 5,10-Methylenetetrahydrofolate + NADH + H+ (R07168, EC 1.5.1.54). Catalysed by methylenetetrahydrofolate reductase (NADH): metF (H1A11_18150).
- Oxaloacetate => Phosphoenolpyruvate. ATP + Oxaloacetate <=> ADP + Phosphoenolpyruvate + CO2 (R00341, EC 4.1.1.49). Catalysed by phosphoenolpyruvate carboxykinase (ATP): pckA (H1A11_14845).
- O-Acetyl-L-serine + Hydrogen sulfide => L-Cysteine. O-Acetyl-L-serine + Hydrogen sulfide <=> L-Cysteine + Acetate (R00897, EC 2.5.1.47). Catalysed by cysteine synthase: cysK (H1A11_01785), cysK (H1A11_15260).
- 2-Oxoglutarate => Succinyl-CoA. 2-Oxoglutarate + CoA + NAD+ <=> Succinyl-CoA + CO2 + NADH + H+ (R08549, EC 1.2.1.105). Catalysed by dihydrolipoyl dehydrogenase: lpdA.

## Modules complete in this genome
- Cysteine biosynthesis, serine => cysteine (M00021)
- Citrate cycle, first carbon oxidation, oxaloacetate => 2-oxoglutarate (M00010)
- Glycolysis, core module involving three-carbon compounds (M00002)
- Pentose phosphate pathway, oxidative phase, glucose-6P => ribulose-5P (M00006)
- Glycolysis (Embden-Meyerhof pathway), glucose => pyruvate (M00001)
- Pentose phosphate pathway, non-oxidative phase, fructose-6P => ribose-5P (M00007)
- Glycine cleavage system (M00621)
- Phosphate acetyltransferase-acetate kinase pathway, acetyl-CoA => acetate (M00579)
- Pyruvate oxidation, pyruvate => acetyl-CoA (M00307)
